GCF_009874205.1 (pascalaldo/bigg_models_data): Cysteine Metabolism
Organism: an organism or community that the file does not name
5 reactions and 13 genes.
The model file names no subsystems; reactions are grouped by the subsystem or pathway that their identifiers have in BiGG, VMH, KEGG or MetaCyc, so a group may be only a fragment of its pathway.

- Cys Gly + H2O -> L-Cysteine + Glycine in the cytosol. Alanyl aminopeptidase (cys-gly) (EC 3.4.11.1, 3.4.11.2, 3.4.11.23, 3.4.13.-, 3.4.13.18), encoded by CLOINNGCF_009874205_04840 or CLOINNGCF_009874205_06050 or CLOINNGCF_009874205_06180 or (CLOINNGCF_009874205_10175 and CLOINNGCF_009874205_17545).
- L-Cysteine + H2O -> Hydrogen sulfide + Ammonium + Pyruvate in the cytosol. Cysteine Desulfhydrase (EC 4.4.1.1, 4.4.1.28, 4.4.1.8), encoded by CLOINNGCF_009874205_00980 or CLOINNGCF_009874205_06185 or CLOINNGCF_009874205_11810 or CLOINNGCF_009874205_13180.
- O-Acetyl-L-serine + Hydrogen sulfide -> Acetate + L-Cysteine + H+ in the cytosol. Cysteine synthase (EC 2.5.1.47, 2.5.1.65), encoded by CLOINNGCF_009874205_01685 or CLOINNGCF_009874205_08805 or CLOINNGCF_009874205_08995.
- L-Cysteine <-> L-Alanine + Sulfur in the cytosol. Cysteine desulfurase, encoded by CLOINNGCF_009874205_04840.
- Acetyl-CoA + L-Serine <-> O-Acetyl-L-serine + CoA in the cytosol. Serine O-acetyltransferase (EC 2.3.1.30), encoded by CLOINNGCF_009874205_08990.

Genes: CLOINNGCF_009874205_04840, CLOINNGCF_009874205_06050, CLOINNGCF_009874205_06180, CLOINNGCF_009874205_10175, CLOINNGCF_009874205_17545, CLOINNGCF_009874205_00980, CLOINNGCF_009874205_06185, CLOINNGCF_009874205_11810, CLOINNGCF_009874205_13180, CLOINNGCF_009874205_01685, CLOINNGCF_009874205_08805, CLOINNGCF_009874205_08995, CLOINNGCF_009874205_08990